One subsystem of AGORA2 Salmonella enterica subsp enterica serovar Newport str CVM 22425, a genome-scale metabolic model of Salmonella enterica subsp enterica serovar Newport str CVM 22425, version 2.01: 30 reactions and 34 genes.

1. 3-deoxy-D-manno-octulosonic-acid 8-phosphate synthease, reversible, EC 2.5.1.55
   D-Arabinose 5-phosphate + H2O + Phosphoenolpyruvate <=> 3-Deoxy-D-manno-octulosonate 8-phosphate + phosphate  (cytosol)
   Genes: SEEN425_RS08780
   MetaNetX MNXR3176

2. 3-deoxy-manno-octulosonate-8-phosphatase, EC 3.1.3.45
   H2O + 3-Deoxy-D-manno-octulosonate 8-phosphate => 3-Deoxy-D-manno-2-octulosonate + phosphate  (cytosol)
   Genes: SEEN425_RS16895
   MetaNetX MNXR3175

3. 3-deoxy-manno-octulosonate cytidylyltransferase, EC 2.7.7.38
   CTP + 3-Deoxy-D-manno-2-octulosonate => CMP-3-deoxy-D-manno-octulosonate + Diphosphate  (cytosol)
   Genes: (SEEN425_RS04200 or WP_000011576.1) or (SEEN425_RS24900 or WP_000922422.1)
   MetaNetX MNXR69298

4. 3-deoxy-D-manno-octulosonic acid transferase, EC 2.4.99.13
   CMP-3-deoxy-D-manno-octulosonate + KDO-lipid IV(A) <=> CMP + H+ + KDO(2)-lipid IV(A)  (cytosol)
   MetaNetX MNXR3620

5. Endotoxin Synthesis (lauroyl transferase), EC 2.3.1.-
   Dodecanoyl-ACP (n-C12:0ACP) + KDO(2)-lipid IV(A) => acyl carrier protein + KDO(2)-lipid IV(A) with laurate  (cytosol)
   Genes: SEEN425_RS09470 or SEEN425_RS05435 or SEEN425_RS12190 or WP_000163973.1
   MetaNetX MNXR37169

6. Endotoxin Synthesis (myristoyl transferase), EC 2.3.1.-
   KDO(2)-lipid IV(A) with laurate + Myristoyl-ACP (n-C14:0ACP) => acyl carrier protein + KDO(2)-lipid (A)  (cytosol)
   MetaNetX MNXR26675

7. heptosyltransferase I (LPS core synthesis), EC 2.4.1.-
   ADP-L-glycero-D-manno-heptose + KDO(2)-lipid (A) => ADP + H+ + heptosyl-kdo2-lipidA  (cytosol)
   Genes: SEEN425_RS18930
   MetaNetX MNXR2941

8. heptosyltransferase II (LPS core synthesis), EC 2.4.1.-
   ADP-L-glycero-D-manno-heptose + heptosyl-kdo2-lipidA => ADP + H+ + heptosyl-heptosyl-kdo2-lipidA  (cytosol)
   Genes: SEEN425_RS18925
   MetaNetX MNXR2942

9. LPS heptose kinase I (LPS core synthesis), EC 2.7.1.166
   ATP + heptosyl-heptosyl-kdo2-lipidA => ADP + H+ + phospho-heptosyl-heptosyl-kdo2-lipidA  (cytosol)
   Genes: SEEN425_RS18975
   MetaNetX MNXR69227

10. heptosyltransferase III (LPS core synthesis), EC 2.4.1.-
   ADP-L-glycero-D-manno-heptose + phospho-heptosyl-heptosyl-kdo2-lipidA => ADP + H+ + heptosyl-phospho-heptosyl-heptosyl-kdo2-lipidA  (cytosol)
   Genes: SEEN425_RS18985
   MetaNetX MNXR83108

11. LPS heptose kinase II (LPS core synthesis), EC 2.7.1.167
   ATP + heptosyl-phospho-heptosyl-heptosyl-kdo2-lipidA => ADP + H+ + phospho-heptosyl-phospho-heptosyl-heptosyl-kdo2-lipidA  (cytosol)
   Genes: SEEN425_RS18950
   MetaNetX MNXR69228

12. 3-deoxy-D-manno-octulosonic acid transferase III (LPS core biosynthesis), EC 2.4.99.12
   CMP-3-deoxy-D-manno-octulosonate + phospho-heptosyl-phospho-heptosyl-heptosyl-kdo2-lipidA => CMP + H+ + kdo-phospho-heptosyl-phospho-heptosyl-heptosyl-kdo2-lipidA  (cytosol)
   Genes: SEEN425_RS18945
   MetaNetX MNXR69478

13. rhamnosyltransferase I (LPS core biosynthesis), EC 2.4.1.-
   dTDP-L-rhamnose + kdo-phospho-heptosyl-phospho-heptosyl-heptosyl-kdo2-lipidA => dTDP + H+ + inner core oligosaccharide lipid A (E coli)  (cytosol)
   MetaNetX MNXR94267

14. glucosyltransferase I (LPS core synthesis), EC 2.4.1.-
   inner core oligosaccharide lipid A (E coli) + UDPglucose => glucosyl-inner core oligosaccharide lipid A + H+ + UDP  (cytosol)
   Genes: SEEN425_RS18980
   MetaNetX MNXR94192

15. galactosyltransferase I (LPS core synthesis), EC 2.4.1.-
   glucosyl-inner core oligosaccharide lipid A + UDPglucose => galactosyl-glucosyl-inner core oligosaccharide lipid A + H+ + UDP  (cytosol)
   Genes: WP_000683972.1 or SEEN425_RS18965
   MetaNetX MNXR69104

16. glucosyltransferase II (LPS core synthesis), EC 2.4.1.-
   galactosyl-glucosyl-inner core oligosaccharide lipid A + UDPglucose => glucosyl-galactosyl-glucosyl-inner core oligosaccharide lipid A + H+ + UDP  (cytosol)
   MetaNetX MNXR69158

17. glucosyltransferase III (LPS core synthesis), EC 2.4.1.-
   glucosyl-galactosyl-glucosyl-inner core oligosaccharide lipid A + UDPglucose => glucosyl-glucosyl-galactosyl-glucosyl-inner core oligosaccharide lipid A + H+ + UDP  (cytosol)
   MetaNetX MNXR69159

18. heptosyltransferase IV (LPS core synthesis), EC 2.4.1.56
   ADP-L-glycero-D-manno-heptose + glucosyl-glucosyl-galactosyl-glucosyl-inner core oligosaccharide lipid A => ADP + core oligosaccharide lipid A + H+  (cytosol)
   Genes: SEEN425_RS18940
   MetaNetX MNXR83109

19. 3-deoxy-D-manno-octulosonic acid transferase, EC 2.4.99.12
   CMP-3-deoxy-D-manno-octulosonate + 2,3,23-Tetrakis(beta-hydroxymyristoyl)-D-glucosaminyl-1,6-beta-D-glucosamine 1,4-bisphosphate => CMP + H+ + KDO-lipid IV(A)  (cytosol)
   MetaNetX MNXR3619

20. sedoheptulose 7-phosphate isomerase (reversible), EC 5.3.1.-
   Sedoheptulose 7-phosphate <=> D-Glycero-D-manno-heptose 7-phosphate  (cytosol)
   MetaNetX MNXR19002

21. D-glycero-D-manno-heptose 7-phosphate kinase, EC 2.7.1.167, 2.7.7.70
   ATP + D-Glycero-D-manno-heptose 7-phosphate => ADP + D-Glycero-D-manno-heptose 1,7-bisphosphate + H+  (cytosol)
   MetaNetX MNXR58824

22. D-glycero-D-manno-heptose 1,7-bisphosphate phosphatase, EC 3.1.3.82, 3.1.3.83
   D-Glycero-D-manno-heptose 1,7-bisphosphate + H2O => D-Glycero-D-manno-heptose 1-phosphate + phosphate  (cytosol)
   Genes: SEEN425_RS25030 or WP_000840121.1
   MetaNetX MNXR2786

23. D-glycero-D-manno-hepose 1-phosphate adenyltransferase, EC 2.7.1.167, 2.7.7.70
   ATP + D-Glycero-D-manno-heptose 1-phosphate + H+ => ADP-D-glycero-D-manno-heptose + Diphosphate  (cytosol)
   MetaNetX MNXR74523

24. ADP-D-glycero-D-manno-heptose epimerase, EC 5.1.3.20
   ADP-D-glycero-D-manno-heptose => ADP-L-glycero-D-manno-heptose  (cytosol)
   Genes: SEEN425_RS18920 or WP_000525756.1
   MetaNetX MNXR74422

25. dTDP-4-dehydrorhamnose reductase, reversible, EC 1.1.1.133
   dTDP-4-dehydro-6-deoxy-L-mannose(2-) + H+ + NADPH <=> dTDP-L-rhamnose + NADP+  (cytosol)
   Genes: (SEEN425_RS10620 or WP_001023659.1) or (SEEN425_RS10620 or WP_001023659.1)
   MetaNetX MNXR69950

26. UDP-3-O-acetylglucosamine deacetylase, EC 3.5.1.108
   H2O + UDP-3-O-(3-hydroxytetradecanoyl)-N-acetylglucosamine => Acetate + UDP-3-O-(3-hydroxytetradecanoyl)-D-glucosamine  (cytosol)
   Genes: SEEN425_RS24410 or WP_000595487.1
   MetaNetX MNXR56025

27. UDP-3-O-(3-hydroxymyristoyl)glucosamine acyltransferase, EC 2.3.1.191
   (R)-3-Hydroxytetradecanoyl-[acyl-carrier protein] + UDP-3-O-(3-hydroxytetradecanoyl)-D-glucosamine => acyl carrier protein + H+ + UDP-2,3-bis(3-hydroxytetradecanoyl)glucosamine  (cytosol)
   Genes: SEEN425_RS24920
   MetaNetX MNXR38093

28. Lipid A disaccaride synthase, EC 2.4.1.182
   2,3-Bis(3-hydroxytetradecanoyl)-beta-D-glucosaminyl 1-phosphate + UDP-2,3-bis(3-hydroxytetradecanoyl)glucosamine => H+ + Lipid A Disaccharide + UDP  (cytosol)
   Genes: WP_000741216.1 or SEEN425_RS24935
   MetaNetX MNXR55674

29. Tetraacyldisaccharide 4kinase, EC 2.7.1.130
   ATP + Lipid A Disaccharide => ADP + H+ + 2,3,23-Tetrakis(beta-hydroxymyristoyl)-D-glucosaminyl-1,6-beta-D-glucosamine 1,4-bisphosphate  (cytosol)
   Genes: WP_000561677.1 or SEEN425_RS04185
   MetaNetX MNXR5010

30. UDP-sugar hydrolase, EC 3.6.1.45
   H2O + UDP-2,3-bis(3-hydroxytetradecanoyl)glucosamine => 2 H+ + 2,3-Bis(3-hydroxytetradecanoyl)-beta-D-glucosaminyl 1-phosphate + UMP  (cytosol)
   Genes: SEEN425_RS01690
   MetaNetX MNXR5314

Subsystem: Lipopolysaccharide biosynthesis